Lysine degradation in Bacteroides intestinalis DSM 17393
Subsystem of . (ModelSEED/MicrobiomeNotebooks), a genome-scale metabolic model of Bacteroides intestinalis DSM 17393. It holds 5 reactions and 2 genes.
The model file names no subsystems; reactions are grouped by the subsystem or pathway that their identifiers have in BiGG, VMH, KEGG or MetaCyc, so a group may be only a fragment of its pathway.

reaction | equation | compartment | EC | gene rule | PMID
rxn00321_c0: L-Lysine 2,3-aminomutase | L-Lysine <-> L-beta-Lysine | cytosol | 5.4.3.2 | NONHGB_11815 | -
rxn02916_c0: 6-Amino-2-oxohexanoate cyclation | 2-Oxo-6-aminocaproate -> H2O + H+ + delta1-Piperideine-2-carboxylate | cytosol | - | - | -
rxn00511_c0: N6-(L-1,3-Dicarboxypropyl)-L-lysine:NADP+ oxidoreductase (L-lysine-forming) | NADPH + 2-Oxoglutarate + L-Lysine + H+ -> H2O + NADP + Saccharopine | cytosol | 1.5.1.8 | - | -
rxn01662_c0: N6-(L-1,3-Dicarboxypropyl)-L-lysine:NAD+ oxidoreductase | H2O + NAD + Saccharopine <-> NADH + L-Glutamate + H+ + 2-Aminoadipate 6-semialdehyde | cytosol | 1.5.1.9 | NONHGB_12775 | -
rxn02226_c0: L-2-Aminoadipate-6-semialdehyde:NAD+ 6-oxidoreductase | H2O + NAD + 2-Aminoadipate 6-semialdehyde -> NADH + 2 H+ + L-2-Aminoadipate | cytosol | 1.2.1.31 | - | -

Genes: NONHGB_11815, NONHGB_12775